Degradation of aromatic compounds - Mycoplasmopsis pullorum
KEGG pathway mpul01220
Organism: Mycoplasmopsis pullorum (Prokaryotes > Bacteria > Mycoplasmatota > Mycoplasmopsis)
Genes are placed on KEGG's reference pathway by orthology. The organism may not use every step.
Only part of this genome's gene assignments is listed here.
Class: Pathway map

[Reactions]
1-Hydroxymethylnaphthalene => 1-Naphthaldehyde. 1-Hydroxymethylnaphthalene + NAD+ <=> 1-Naphthaldehyde + NADH + H+ (R06917, EC 1.1.1.1). Catalysed by alcohol dehydrogenase, propanol-preferring: BLA55_02980.
(2-Naphthyl)methanol => 2-Naphthaldehyde. (2-Naphthyl)methanol + NAD+ <=> 2-Naphthaldehyde + NADH + H+ (R06927, EC 1.1.1.1). Catalysed by alcohol dehydrogenase, propanol-preferring: BLA55_02980.
